# Cardiolipin Biosynthesis CL(18:2(9Z,11Z)/20:4(5Z,8Z,11Z,14Z)/16:0/20:4(5Z,8Z,11Z,14Z)) (SMP0216595, PW218288)

Organism: Homo sapiens
Category: Metabolic

## Summary
Cardiolipin (CL) is an important component of the inner mitochondrial membrane where it constitutes about 20% of the total lipid composition. It is essential for the optimal function of numerous enzymes that are involved in mitochondrial energy metabolism (Wikipedia). Cardiolipin biosynthesis occurs mainly in the mitochondria, but there also exists an alternative synthesis route for CDP-diacylglycerol that takes place in the endoplasmic reticulum. This second route may supplement this pathway. All membrane-localized enzymes are coloured dark green in the image. First, dihydroxyacetone phosphate (or glycerone phosphate) from glycolysis is used by the cytosolic enzyme glycerol-3-phosphate dehydrogenase [NAD(+)] to synthesize sn-glycerol 3-phosphate. Second, the mitochondrial outer membrane enzyme glycerol-3-phosphate acyltransferase esterifies an acyl-group to the sn-1 position of sn-glycerol 3-phosphate to form 1-acyl-sn-glycerol 3-phosphate (lysophosphatidic acid or LPA). Third, the enzyme 1-acyl-sn-glycerol-3-phosphate acyltransferase converts LPA into phosphatidic acid (PA or 1,2-diacyl-sn-glycerol 3-phosphate) by esterifying an acyl-group to the sn-2 position of the glycerol backbone. PA is then transferred to the inner mitochondrial membrane to continue cardiolipin synthesis. Fourth, magnesium-dependent phosphatidate cytidylyltransferase catalyzes the conversion of PA into CDP-diacylglycerol. Fifth, CDP-diacylglycerol--glycerol-3-phosphate 3-phosphatidyltransferase synthesizes phosphatidylglycerophosphate (PGP). Sixth, phosphatidylglycerophosphatase and protein-tyrosine phosphatase dephosphorylates PGP to form phosphatidylglycerol (PG). Last, cardiolipin synthase catalyzes the synthesis of cardiolipin by transferring a phosphatidyl group from a second CDP-diacylglycerol to PG. It requires a divalent metal cation cofactor.

## Proteins
Glycerol-3-phosphate dehydrogenase [NAD(+)], cytoplasmic (GPD1, P21695); 1-Acyl-sn-glycerol-3-phosphate acyltransferase epsilon (AGPAT5, Q9NUQ2); Phosphatidate cytidylyltransferase 2 (CDS2, O95674); CDP-diacylglycerol--glycerol-3-phosphate 3-phosphatidyltransferase, mitochondrial (PGS1, Q32NB8); Phosphatidylglycerophosphatase and protein-tyrosine phosphatase 1 (PTPMT1, Q8WUK0); Cardiolipin synthase (CRLS1, Q9UJA2); Glycerol-3-phosphate acyltransferase

## Genes in the diagram
GPAM

## Metabolites
(9Z,11Z)-Octadecadienoyl-CoA; Arachidonyl-CoA; CDP-DG(16:0/20:4(5Z,8Z,11Z,14Z)); Coenzyme A; Cytidine monophosphate; Cytidine triphosphate; Dihydroxyacetone phosphate; Glycerol 3-phosphate; Hydrogen Ion; NAD; NADH; PG(16:0/16:0); Phosphate; Pyrophosphate; Water

## Reactions among these elements
1. Dihydroxyacetone phosphate + NADH => Glycerol 3-phosphate + NAD; enzyme: Glycerol-3-phosphate dehydrogenase [NAD(+)], cytoplasmic (GPD1)

## References
PMID 16678169, PMID 21173190, PMID 22409430, PMID 18238778, PMID 16460752, PMID 24549054, PMID 7772607, PMID 14702039, PMID 17974005